Path2Models BMID000000140733: Lysine degradation
Organism: Helicobacter pylori (strain ATCC 700392 / 26695)
4 reactions and 3 genes.
The model assigns no subsystems; reactions are grouped by the KEGG pathway of their KEGG reaction, so a group may be only a fragment of its pathway. Arrows are two-way because the pipeline did not curate directions.

1. Acetyl-CoA:acetyl-CoA C-acetyltransferase (MNXR341_i), EC 2.3.1.16, 2.3.1.9
   CoA + acetoacetyl-CoA(4-) <-> 2 acetyl-CoA(4-)  (intracellular)
   Genes: HP0690

2. N6-(L-1,3-Dicarboxypropyl)-L-lysine:NAD+ oxidoreductase (L-lysine-forming) (MNXR4761_i), EC 1.5.1.7
   H2O + L-saccharopine + NAD(+) <-> H(+) + NADH(2-) + 2-oxoglutarate + L-lysinium(1+)  (intracellular)
   Genes: HP1507

3. N6-(L-1,3-Dicarboxypropyl)-L-lysine:NADP+ oxidoreductase (L-lysine-forming) (MNXR4762_i), EC 1.5.1.7, 1.5.1.8
   H2O + L-saccharopine + NADP(+) <-> H(+) + 2-oxoglutarate + NADPH + L-lysinium(1+)  (intracellular)
   Genes: HP1507

4. R04313 (MNXR59624_i), EC 3.4.-.-
   2 H2O + Protein N6,N6,N6-trimethyl-L-lysine <-> N(6),N(6),N(6)-trimethyl-L-lysine + 2 protein polypeptide chain  (intracellular)
   Genes: HP1012